Glycine, serine and threonine metabolism in Cellulosimicrobium cellulans
Subsystem of 1710.44 (emmamglass/ProbioticsAndWomensHealth), a genome-scale metabolic model of Cellulosimicrobium cellulans. It holds 34 reactions and 50 genes.
The model file names no subsystems; reactions are grouped by the subsystem or pathway that their identifiers have in BiGG, VMH, KEGG or MetaCyc, so a group may be only a fragment of its pathway.
Gene identifiers with a prefix, such as maqu:Maq22A_1p33255, appear to be sequence matches in KEGG and can belong to other species.

1. Betaine-Aldehyde Dehydrogenase (rxn27728_c), EC 1.2.1.8
   Betaine aldehyde + H2O + NAD <=> BET + NADH + 2 H+  (cytosol)
   Genes: maqu:Maq22A_1p33255 or hdi:HDIA_4710 or lxy:O159_13180 or star:G3545_24405

2. P-Cumic Alcohol:Nadp+ Oxidoreductase (rxn33145_c), EC 1.2.1.8
   H2O + NADP + Betaine aldehyde <=> NADPH + 2 H+ + BET  (cytosol)
   Genes: maqu:Maq22A_1p33255 or hdi:HDIA_4710 or lxy:O159_13180 or star:G3545_24405

3. D-Glycerate Dehydrogenase (rxn27943_c), EC 1.1.1.26, 1.1.1.29, 1.1.1.81
   NAD + Glycerate <=> Hydroxypyruvate + NADH + H+  (cytosol)
   Genes: rrs:RoseRS_0216 or plap:EAO79_03370

4. D-Glycerate Dehydrogenase (rxn38885_c), EC 1.1.1.79, 1.1.1.81
   NADP + Glycerate <=> NADPH + H+ + Hydroxypyruvate  (cytosol)
   Genes: plap:EAO79_03370

5. Phosphoglycerate Dehydrogenase (rxn31801_c), EC 1.1.1.95
   3-Phosphoglycerate + NAD <=> 3-Phosphonooxypyruvate + NADH + H+  (cytosol)
   Genes: cet:B8281_18725 or sxi:SXIM_49250 or cet:B8281_14600

6. 3Php Transaminase (rxn20630_c), EC 2.6.1.52
   2-Oxoglutarate + phosphoserine <=> L-Glutamate + 3-Phosphonooxypyruvate  (cytosol)
   Genes: cet:B8281_07705

7. L-2,4-diaminobutyrate:2-oxoglutarate 4-aminotransferase (rxn04786_c), EC 2.6.1.-, 2.6.1.76
   L-Glutamate + L-Aspartate4-semialdehyde <=> 2-Oxoglutarate + L-2,4-Diaminobutyrate  (cytosol)
   Genes: mmob:F6R98_00885

8. N2-acetyl-L-2,4-diaminobutanoate amidohydrolase (rxn16642_c), EC 3.5.1.-, 3.5.1.125
   (2S)-2-acetamido-4-aminobutanoate + H2O <=> L-2,4-Diaminobutyrate + Acetate  (cytosol)
   Genes: daa:AKL17_0185

9. L-2,4-diaminobutanoate carboxy-lyase (rxn07465_c), EC 4.1.1.86
   H+ + L-2,4-Diaminobutyrate => 1,3-Propanediamine + CO2  (cytosol)
   Genes: cet:B8281_12935

10. L-2,4-diaminobutyrate acetyltransferase (rxn04787_c), EC 2.3.1.178
   Acetyl-CoA + L-2,4-Diaminobutyrate => N-gamma-Acetyldiaminobutyrate + CoA + H+  (cytosol)
   Genes: nad:NCTC11293_04317

11. Creatine amidinohydrolase (rxn01142_c), EC 3.5.3.3
   Creatine + H2O => Sarcosine + Urea  (cytosol)
   Genes: sagu:CDO87_10985 or lvs:LOKVESSMR4R_00345

12. SARCOX-RXN (rxn31075_c), EC 1.5.3.1
   H2O + O2 + Sarcosine => H2O2 + Glycine + Formaldehyde  (cytosol)
   Genes: lit:FPZ52_13775 or cet:B8281_00825

13. 5,10-Methylenetetrahydrofolate:glycine hydroxymethyltransferase (rxn38130_c), EC 2.1.2.1
   L-Serine + Tetrahydrofolate <=> H2O + Glycine + 5-10-Methylenetetrahydrofolate  (cytosol)
   Genes: cet:B8281_17070 or aji:C0Z10_10315

14. Rxn0-5234.M.Chlamyexp.L-Allo-Threonine (rxn38981_c), EC 4.1.2.48, 4.1.2.49, 4.1.2.5
   L-Allothreonine <=> Glycine + Acetaldehyde  (cytosol)
   Genes: cet:B8281_05230

15. Threonine Aldolase (rxn35214_c), EC 4.1.2.5
   L-Threonine <=> Glycine + Acetaldehyde  (cytosol)
   Genes: cet:B8281_05230

16. S-Aminomethyldihydrolipoylprotein:(6S)-Tetrahydrofolate Aminomethyltransferase (Ammonia-Forming) (rxn06600_c), EC 2.1.2.10
   S-Aminomethyldihydrolipoylprotein + Tetrahydrofolate <=> NH3 + 5-10-Methylenetetrahydrofolate + Dihydrolipolprotein  (cytosol)
   Genes: naj:B1756_10535

17. dihydrolipoylprotein:NAD+ oxidoreductase (rxn30386_c), EC 1.8.1.4
   Dihydrolipolprotein + NAD <=> Lipoylprotein + NADH + H+  (cytosol)
   Genes: cthm:CFE_2278 or cet:B8281_11240 or nbr:O3I_019205 or cet:B8281_10160 or dod:DCS32_12455 or nsr:NS506_03143

18. L-O-Phosphoserine phosphohydrolase (rxn30983_c), EC 3.1.3.3
   phosphoserine + H2O => Phosphate + L-Serine  (cytosol)
   Genes: afj:AFERRID_18530 or cet:B8281_11590

19. L-Serine Ammonia-Lyase (rxn32961_c), EC 4.2.1.13, 4.3.1.17, 4.3.1.19
   L-Serine => NH3 + Pyruvate  (cytosol)
   Genes: mtem:GCE86_30410 or cet:B8281_04730 or cet:B8281_12995 or cet:B8281_08490

20. Tryptophan Synthase (rxn33994_c), EC 4.2.1.20
   L-Serine + Indoleglycerol phosphate <=> H2O + L-Tryptophan + Glyceraldehyde3-phosphate  (cytosol)
   Genes: rxy:Rxyl_2089 or cet:B8281_15635 or cet:B8281_12395 or cet:B8281_12400

21. Cdp-Diacylglycerol:L-Serine 3-Phosphatidyltransferase (rxn06044_c), EC 2.7.8.8
   L-Serine + CDP-diacylglycerol <=> CMP + H+ + ps_BS  (cytosol)
   Genes: ahw:NCTC11636_02150

22. L-Serine Hydro-Lyase (Adding Hydrogen Sulfide, L-Cysteine-Forming) (rxn05909_c), EC 4.2.1.22
   L-Serine + H+ + H2S <=> H2O + L-Cysteine  (cytosol)
   Genes: cet:B8281_08400

23. CYSTATHIONINE-BETA-SYNTHASE-RXN (rxn30635_c), EC 4.2.1.22
   L-Serine + Homocysteine <=> H2O + (2R)-2-azaniumyl-4-{[(2R)-2-azaniumyl-2-carboxylatoethyl]sulfanyl}butanoate  (cytosol)
   Genes: cet:B8281_08400

24. CYSTAGLY-RXN (rxn30633_c)
   H2O + (2R)-2-azaniumyl-4-{[(2R)-2-azaniumyl-2-carboxylatoethyl]sulfanyl}butanoate => NH3 + L-Cysteine + 2-Oxobutyrate  (cytosol)

25. Homoserine Dehydrogenase (rxn27933_c), EC 1.1.1.3
   NAD + L-Homoserine <=> L-Aspartate4-semialdehyde + NADH + H+  (cytosol)
   Genes: cet:B8281_09195

26. Homoserine Dehydrogenase (rxn27932_c), EC 1.1.1.3
   NADP + L-Homoserine <=> NADPH + H+ + L-Aspartate4-semialdehyde  (cytosol)
   Genes: cet:B8281_09195

27. Aspartate-Semialdehyde Dehydrogenase (rxn33374_c), EC 1.2.1.11
   4-Phospho-L-aspartate + NADPH + H+ <=> NADP + Phosphate + L-Aspartate4-semialdehyde  (cytosol)
   Genes: cet:B8281_06705 or kci:CKCE_0405

28. R09800 (rxn16641_c), EC 3.5.4.44
   Ectoine + H2O <=> (2S)-2-acetamido-4-aminobutanoate  (cytosol)
   Genes: rad:CO657_24830

29. ATP:L-homoserine O-phosphotransferase (rxn38153_c), EC 2.7.1.39
   ATP + L-Homoserine => ADP + H+ + O-Phospho-L-homoserine  (cytosol)
   Genes: bmed:GYM46_04330 or cet:B8281_09205

30. O-Phospho-L-homoserine phospho-lyase (adding water) (rxn31088_c), EC 4.2.3.1, 4.2.99.2
   O-Phospho-L-homoserine + H2O => L-Threonine + Phosphate  (cytosol)
   Genes: cet:B8281_09200

31. L-serine dehydratase (rxn30143_c), EC 4.3.1.19
   L-Threonine => 2-Oxobutyrate + NH3  (cytosol)
   Genes: mtem:GCE86_30410 or cet:B8281_12995 or cet:B8281_08490

32. Aspartate Kinase (rxn27724_c), EC 2.7.2.4
   ATP + L-Aspartate <=> ADP + 4-Phospho-L-aspartate  (cytosol)
   Genes: cet:B8281_06700

33. Aminoacetone:Oxygen Oxidoreductase(Deaminating) (rxn33386_c), EC 1.4.3.21, 1.4.3.4
   Aminoacetone + H2O + O2 => NH3 + H2O2 + 2-Oxopropanal  (cytosol)
   Genes: cet:B8281_17400

34. D-Serine Ammonia-Lyase (rxn32727_c), EC 4.3.1.18
   D-Serine => NH3 + Pyruvate  (cytosol)
   Genes: cwo:Cwoe_0666